Path2Models BMID000000140899: Isoquinoline alkaloid biosynthesis
Organism: Streptococcus suis (strain SC84)
2 reactions and 1 gene.
The model assigns no subsystems; reactions are grouped by the KEGG pathway of their KEGG reaction, so a group may be only a fragment of its pathway. Arrows are two-way because the pipeline did not curate directions.

1. L-tyrosine:2-oxoglutarate aminotransferase (MNXR32524_i), EC 2.6.1.1, 2.6.1.5, 2.6.1.57, 2.6.1.9
   2-oxoglutarate + L-tyrosine zwitterion <=> 3-(4-hydroxyphenyl)pyruvate + L-glutamate  (intracellular)
   Genes: SSUSC84_0728
   KEGG R00734

2. L-Tyrosine:oxygen oxidoreductase (deaminating) (MNXR14134_i), EC 1.4.3.2
   H(+) + H2O + dioxygen + L-tyrosine zwitterion <=> H(+) + NH4(+) + 3-(4-hydroxyphenyl)pyruvate + hydrogen peroxide  (intracellular)
   Genes: SSUSC84_0728
   KEGG R00729